One subsystem of AGORA2 Enterococcus faecalis ERV116, a genome-scale metabolic model of Enterococcus faecalis ERV116, version 2.01: 175 reactions and 60 genes (part 1 of 2).

1. 14-methyl-hexa-decanoyl-ACP[acyl-carrier-protein] transferase, EC 2.3.1.180
   14-methyl-hexa-decanoyl-ACP + CoA ⇌ acyl carrier protein + fa12coa,Anteiso-C17:0 CoA Anteisoheptadecanoyl-CoA  (cytosol)
   Genes: HMPREF1329_RS04010 or WP_002382452.1

2. 2-methylbutanoyl-CoA[acyl-carrier-protein] transferase, EC 2.3.1.180
   2-methylbutanoyl-CoA(4-) + acyl carrier protein ⇌ 2-methylbutanoyl-ACP,2-methylbutyryl-ACP + CoA  (cytosol)
   Genes: WP_002382452.1 or HMPREF1329_RS04010

3. 12-methyl-tetra-decanoyl-ACP[acyl-carrier-protein] transferase, EC 2.3.1.180
   12-methyl-tetra-decanoyl-ACP + CoA ⇌ acyl carrier protein + fa4coa,Anteiso-C15:0 CoA Anteisopentadecanoyl-CoA  (cytosol)
   Genes: WP_002382452.1 or HMPREF1329_RS04010

4. 2-methylpropionyl-CoA[acyl-carrier-protein] transferase, EC 2.3.1.180
   acyl carrier protein + isobutyryl-CoA(4-) ⇌ 2-methylpropionyl-ACP,isobutyryl-ACP + CoA  (cytosol)
   Genes: WP_002382452.1 or HMPREF1329_RS04010

5. 14-methyl-pentadecanoyl-ACP[acyl-carrier-protein] transferase, EC 2.3.1.180
   14-methyl-pentadecanoyl-ACP + CoA ⇌ acyl carrier protein + fa6coa,Iso-C16:0 CoA Isohexadecanoyl-CoA  (cytosol)
   Genes: HMPREF1329_RS04010 or WP_002382452.1

6. 15-methyl-hexa-decanoyl-ACP[acyl-carrier-protein] transferase, EC 2.3.1.180
   15-methyl-hexa-decanoyl-ACP + CoA ⇌ acyl carrier protein + fa11coa, Iso-C17:0 CoA Isoheptadecanoyl-CoA  (cytosol)
   Genes: HMPREF1329_RS04010 or WP_002382452.1

7. 13-methyl-tetra-decanoyl-ACP[acyl-carrier-protein] transferase, EC 2.3.1.180
   13-methyl-tetra-decanoyl-ACP + CoA ⇌ acyl carrier protein + fa3coa,Iso-C15:0 CoA Isopentadecanoyl-CoA  (cytosol)
   Genes: WP_002382452.1 or HMPREF1329_RS04010

8. 12-methyl-tridecanoyl-ACP[acyl-carrier-protein] transferase, EC 2.3.1.180
   12-methyl-tridecanoyl-ACP + CoA ⇌ acyl carrier protein + fa1coa,Iso-C14:0 CoA Isotetradecanoyl-CoA  (cytosol)
   Genes: HMPREF1329_RS04010 or WP_002382452.1

9. 3-methylbutanoyl-CoA[acyl-carrier-protein] transferase, EC 2.3.1.180
   acyl carrier protein + Isovaleryl-CoA ⇌ 3-methylbutanoyl-ACP,isovaleryl-ACP + CoA  (cytosol)
   Genes: WP_002382452.1 or HMPREF1329_RS04010

10. hexadecanoyl-ACP[acyl-carrier-protein] transferase, EC 2.3.1.180
   CoA + Palmitoyl-ACP (n-C16:0ACP) ⇌ acyl carrier protein + Palmitoyl-CoA (n-C16:0CoA)  (cytosol)
   Genes: HMPREF1329_RS04010 or WP_002382452.1

11. stearyl-ACP[acyl-carrier-protein] transferase, EC 2.3.1.180
   CoA + Octadecanoyl-ACP (n-C18:0ACP) ⇌ acyl carrier protein + Stearoyl-CoA (n-C18:0CoA)  (cytosol)
   Genes: WP_002382452.1 or HMPREF1329_RS04010

12. tetradecanoyl-ACP[acyl-carrier-protein] transferase, EC 2.3.1.180
   CoA + Myristoyl-ACP (n-C14:0ACP) ⇌ acyl carrier protein + Tetradecanoyl-CoA (n-C14:0CoA)  (cytosol)
   Genes: WP_002382452.1 or HMPREF1329_RS04010

13. myristoyl-1-acylglycerol-3-phosphate O-acyltransferase, EC 2.3.1.51
   1-tetradecanoyl-sn-glycerol 3-phosphate + Tetradecanoyl-CoA (n-C14:0CoA) → CoA + 1,2-ditetradecanoyl-sn-glycerol 3-phosphate  (cytosol)
   Genes: WP_002367188.1 or HMPREF1329_RS05050

14. CDP-diacylglycerol synthetase (n-C14:0), EC 2.7.7.41
   CTP + H+ + 1,2-ditetradecanoyl-sn-glycerol 3-phosphate → CDP-1,2-ditetradecanoylglycerol + Diphosphate  (cytosol)
   Genes: WP_002359680.1 or HMPREF1329_RS10810

15. Phosphatidylglycerol synthase (n-C14:0), EC 2.7.8.5
   CDP-1,2-ditetradecanoylglycerol + Glycerol 3-phosphate → CMP + H+ + Phosphatidylglycerophosphate (ditetradecanoyl, n-C14:0)  (cytosol)
   Genes: HMPREF1329_RS12330 or WP_002365382.1

16. phosphatidylglycerol phosphate phosphatase (n-C14:0), EC 3.1.3.27
   H2O + Phosphatidylglycerophosphate (ditetradecanoyl, n-C14:0) → Phosphatidylglycerol (ditetradecanoyl, n-C14:0) + phosphate  (cytosol)
   Genes: WP_010710809.1

17. myristoyl-cardiolipin synthase, EC 2.7.8.-
   2 Phosphatidylglycerol (ditetradecanoyl, n-C14:0) ⇌ cardiolipin (tetratetradecanoyl, n-C14:0) + Glycerol  (cytosol)
   Genes: HMPREF1329_RS14580 or HMPREF1329_RS11640

18. palmitoyl-cardiolipin synthase, EC 2.7.8.-
   2 Phosphatidylglycerol (dihexadecanoyl, n-C16:0) ⇌ cardiolipin (tetrahexadecanoyl, n-C16:0) + Glycerol  (cytosol)
   Genes: HMPREF1329_RS11640 or HMPREF1329_RS14580

19. stearoyl-cardiolipin synthase, EC 2.7.8.-
   2 Phosphatidylglycerol (dioctadecanoyl, n-C18:0) ⇌ cardiolipin (tetraoctadecanoyl, n-C18:0) + Glycerol  (cytosol)
   Genes: HMPREF1329_RS11640 or HMPREF1329_RS14580

20. anteisopentadecanoyl-cardiolipin synthase, EC 2.7.8.-
   2 Phosphatidylglycerol (12-methyl-tetradecanoyl, anteiso-C15) ⇌ cardiolipin (12-methyl-tetradecanoyl, anteiso-C15) + Glycerol  (cytosol)
   Genes: HMPREF1329_RS11640 or HMPREF1329_RS14580

21. anteisoheptadecanoyl-cardiolipin synthase, EC 2.7.8.-
   2 Phosphatidylglycerol (14-methyl-hexadecanoyl, anteiso-C17) ⇌ cardiolipin (14-methyl-hexadecanoyl, anteiso-C17) + Glycerol  (cytosol)
   Genes: HMPREF1329_RS14580 or HMPREF1329_RS11640

22. isotetradecanoyl-cardiolipin synthase, EC 2.7.8.-
   2 Phosphatidylglycerol (12-methyltridecanoyl, iso-C14) ⇌ cardiolipin (12-methyl-tridecanoyl, iso-C14) + Glycerol  (cytosol)
   Genes: HMPREF1329_RS11640 or HMPREF1329_RS14580

23. isopentadecanoyl-cardiolipin synthase, EC 2.7.8.-
   2 Phosphatidylglycerol (13-methyltetradecanoyl, iso-C15) ⇌ cardiolipin (13-methyl-tetradecanoyl, iso-C15) + Glycerol  (cytosol)
   Genes: HMPREF1329_RS14580 or HMPREF1329_RS11640

24. isohexadecanoyl-cardiolipin synthase, EC 2.7.8.-
   2 Phosphatidylglycerol (14-methylpentadecanoyl, iso-C16) ⇌ cardiolipin (14-methyl-pentadecanoyl, iso-C16) + Glycerol  (cytosol)
   Genes: HMPREF1329_RS14580 or HMPREF1329_RS11640

25. isoheptadecanoyl-cardiolipin synthase, EC 2.7.8.-
   2 Phosphatidylglycerol (15-methyl-hexadecanoyl, iso-C17) ⇌ cardiolipin (15-methyl-hexadecanoyl, iso-C17) + Glycerol  (cytosol)
   Genes: HMPREF1329_RS14580 or HMPREF1329_RS11640

26. Glycerol dehydrogenase, EC 1.1.1.6
   Glycerol + NAD+ → glycerone + H+ + NADH  (cytosol)
   Genes: (HMPREF1329_RS12355 or WP_002363858.1 or HMPREF1329_RS04360 or WP_002376081.1 or HMPREF1329_RS13725) or (WP_002376081.1 or HMPREF1329_RS04360 or HMPREF1329_RS13725 or WP_002363858.1 or HMPREF1329_RS12355)

27. Glycerol Kinase, EC 2.7.1.30
   ATP + Glycerol → ADP + Glycerol 3-phosphate + H+  (cytosol)
   Genes: WP_002357138.1 or HMPREF1329_RS15925

28. glycerol-3-phosphate acyltransferase (C12:0), EC 2.3.1.15
   Dodecanoyl-ACP (n-C12:0ACP) + Glycerol 3-phosphate → 1-acyl-sn-glycerol 3-phosphate(2-) + acyl carrier protein  (cytosol)
   Genes: WP_002382346.1 or (HMPREF1329_RS14735 and HMPREF1329_RS12510)

29. 1-tetradecanoyl-sn-glycerol 3-phosphate O-acyltransferase (n-C12:0), EC 2.3.1.51
   1-acyl-sn-glycerol 3-phosphate(2-) + Dodecanoyl-ACP (n-C12:0ACP) → acyl carrier protein + 1,2-didodecanoyl-sn-glycerol 3-phosphate  (cytosol)
   Genes: HMPREF1329_RS05050 or WP_002367188.1

30. CDP-diacylglycerol synthetase (n-C12:0), EC 2.7.7.41
   CTP + H+ + 1,2-didodecanoyl-sn-glycerol 3-phosphate → CDP-1,2-didodecanoylglycerol + Diphosphate  (cytosol)
   Genes: HMPREF1329_RS10810 or WP_002359680.1

31. Phosphatidylglycerol synthase (n-C12:0), EC 2.7.8.5
   CDP-1,2-didodecanoylglycerol + Glycerol 3-phosphate → CMP + H+ + Phosphatidylglycerophosphate (didodecanoyl, n-C12:0)  (cytosol)
   Genes: HMPREF1329_RS12330 or WP_002365382.1

32. phosphatidylglycerol phosphate phosphatase (n-C14:0), EC 3.1.3.27
   H2O + Phosphatidylglycerophosphate (didodecanoyl, n-C12:0) → Phosphatidylglycerol (didodecanoyl, n-C12:0) + phosphate  (cytosol)
   Genes: WP_010710809.1

33. Lysophospholipase L1 (2-acylglycerophosphotidate, n-C12:0), EC 3.1.1.5
   1-acyl-sn-glycerol 3-phosphate(2-) + H2O → laurate + Glycerol 3-phosphate + H+  (cytosol)
   Genes: HMPREF1329_RS06975

34. glycerol-3-phosphate acyltransferase (C14:0), EC 2.3.1.15
   Glycerol 3-phosphate + Myristoyl-ACP (n-C14:0ACP) → 1-tetradecanoyl-sn-glycerol 3-phosphate + acyl carrier protein  (cytosol)
   Genes: WP_002382346.1 or (HMPREF1329_RS14735 and HMPREF1329_RS12510)

35. 1-tetradecanoyl-sn-glycerol 3-phosphate O-acyltransferase (n-C14:0), EC 2.3.1.51
   1-tetradecanoyl-sn-glycerol 3-phosphate + Myristoyl-ACP (n-C14:0ACP) → acyl carrier protein + 1,2-ditetradecanoyl-sn-glycerol 3-phosphate  (cytosol)
   Genes: WP_002367188.1 or HMPREF1329_RS05050

36. Lysophospholipase L1 (2-acylglycerophosphotidate, n-C14:0), EC 3.1.1.5
   1-tetradecanoyl-sn-glycerol 3-phosphate + H2O → Glycerol 3-phosphate + H+ + tetradecanoate (n-C14:0)  (cytosol)
   Genes: HMPREF1329_RS06975

37. glycerol-3-phosphate acyltransferase (C14:1), EC 2.3.1.15
   Glycerol 3-phosphate + cis-tetradec-7-enoyl-[acyl-carrier protein] (n-C14:1) → 1-tetradec-7-enoyl-sn-glycerol 3-phosphate + acyl carrier protein  (cytosol)
   Genes: WP_002382346.1 or (HMPREF1329_RS14735 and HMPREF1329_RS12510)

38. 1-tetradec-7-enoyl-sn-glycerol 3-phosphate O-acyltransferase (n-C14:1), EC 2.3.1.51
   1-tetradec-7-enoyl-sn-glycerol 3-phosphate + cis-tetradec-7-enoyl-[acyl-carrier protein] (n-C14:1) → acyl carrier protein + 1,2-ditetradec-7-enoyl-sn-glycerol 3-phosphate  (cytosol)
   Genes: HMPREF1329_RS05050 or WP_002367188.1

39. CDP-diacylglycerol synthetase (n-C14:1), EC 2.7.7.41
   CTP + H+ + 1,2-ditetradec-7-enoyl-sn-glycerol 3-phosphate → CDP-1,2-ditetradec-7-enoylglycerol + Diphosphate  (cytosol)
   Genes: WP_002359680.1 or HMPREF1329_RS10810

40. Phosphatidylglycerol synthase (n-C14:1), EC 2.7.8.5
   CDP-1,2-ditetradec-7-enoylglycerol + Glycerol 3-phosphate → CMP + H+ + Phosphatidylglycerophosphate (ditetradec-7-enoyl, n-C14:1)  (cytosol)
   Genes: WP_002365382.1 or HMPREF1329_RS12330

41. phosphatidylglycerol phosphate phosphatase (n-C14:1), EC 3.1.3.27
   H2O + Phosphatidylglycerophosphate (ditetradec-7-enoyl, n-C14:1) → Phosphatidylglycerol (ditetradec-7-enoyl, n-C14:1) + phosphate  (cytosol)
   Genes: WP_010710809.1

42. Lysophospholipase L1 (2-acylglycerophosphotidate, n-C14:1), EC 3.1.1.5
   1-tetradec-7-enoyl-sn-glycerol 3-phosphate + H2O → Glycerol 3-phosphate + H+ + tetradecenoate (n-C14:1)  (cytosol)
   Genes: HMPREF1329_RS06975

43. glycerol-3-phosphate acyltransferase (C16:0), EC 2.3.1.15
   Glycerol 3-phosphate + Palmitoyl-ACP (n-C16:0ACP) → 1-hexadecanoyl-sn-glycerol 3-phosphate + acyl carrier protein  (cytosol)
   Genes: WP_002382346.1 or (HMPREF1329_RS12510 and HMPREF1329_RS14735)

44. palmitoyl-1-acylglycerol-3-phosphate O-acyltransferase, EC 2.3.1.51
   1-hexadecanoyl-sn-glycerol 3-phosphate + Palmitoyl-CoA (n-C16:0CoA) → CoA + 1,2-dihexadecanoyl-sn-glycerol 3-phosphate  (cytosol)
   Genes: HMPREF1329_RS05050 or WP_002367188.1

45. CDP-diacylglycerol synthetase (n-C16:0), EC 2.7.7.41
   CTP + H+ + 1,2-dihexadecanoyl-sn-glycerol 3-phosphate → CDP-1,2-dihexadecanoylglycerol + Diphosphate  (cytosol)
   Genes: WP_002359680.1 or HMPREF1329_RS10810

46. Phosphatidylglycerol synthase (n-C16:0), EC 2.7.8.5
   CDP-1,2-dihexadecanoylglycerol + Glycerol 3-phosphate → CMP + H+ + Phosphatidylglycerophosphate (dihexadecanoyl, n-C16:0)  (cytosol)
   Genes: HMPREF1329_RS12330 or WP_002365382.1

47. phosphatidylglycerol phosphate phosphatase (n-C16:0), EC 3.1.3.27
   H2O + Phosphatidylglycerophosphate (dihexadecanoyl, n-C16:0) → Phosphatidylglycerol (dihexadecanoyl, n-C16:0) + phosphate  (cytosol)
   Genes: WP_010710809.1

48. 1-hexadecanoyl-sn-glycerol 3-phosphate O-acyltransferase (n-C16:0), EC 2.3.1.51
   1-hexadecanoyl-sn-glycerol 3-phosphate + Palmitoyl-ACP (n-C16:0ACP) → acyl carrier protein + 1,2-dihexadecanoyl-sn-glycerol 3-phosphate  (cytosol)
   Genes: WP_002367188.1 or HMPREF1329_RS05050

49. Lysophospholipase L1 (2-acylglycerophosphotidate, n-C16:0), EC 3.1.1.5
   1-hexadecanoyl-sn-glycerol 3-phosphate + H2O → Glycerol 3-phosphate + H+ + Hexadecanoate (n-C16:0)  (cytosol)
   Genes: HMPREF1329_RS06975

50. glycerol-3-phosphate acyltransferase (C16:1), EC 2.3.1.15
   Glycerol 3-phosphate + cis-hexadec-9-enoyl-[acyl-carrier protein] (n-C16:1) → 1-hexadec-9-enoyl-sn-glycerol 3-phosphate + acyl carrier protein  (cytosol)
   Genes: WP_002382346.1 or (HMPREF1329_RS14735 and HMPREF1329_RS12510)

51. 1-hexadec-7-enoyl-sn-glycerol 3-phosphate O-acyltransferase (n-C16:1), EC 2.3.1.51
   1-hexadec-9-enoyl-sn-glycerol 3-phosphate + cis-hexadec-9-enoyl-[acyl-carrier protein] (n-C16:1) → acyl carrier protein + 1,2-dihexadec-9-enoyl-sn-glycerol 3-phosphate  (cytosol)
   Genes: WP_002367188.1 or HMPREF1329_RS05050

52. CDP-diacylglycerol synthetase (n-C16:1), EC 2.7.7.41
   CTP + H+ + 1,2-dihexadec-9-enoyl-sn-glycerol 3-phosphate → CDP-1,2-dihexadec-9-enoylglycerol + Diphosphate  (cytosol)
   Genes: WP_002359680.1 or HMPREF1329_RS10810

53. Phosphatidylglycerol synthase (n-C16:1), EC 2.7.8.5
   CDP-1,2-dihexadec-9-enoylglycerol + Glycerol 3-phosphate → CMP + H+ + Phosphatidylglycerophosphate (dihexadec-9-enoyl, n-C16:1)  (cytosol)
   Genes: HMPREF1329_RS12330 or WP_002365382.1

54. phosphatidylglycerol phosphate phosphatase (n-C16:1), EC 3.1.3.27
   H2O + Phosphatidylglycerophosphate (dihexadec-9-enoyl, n-C16:1) → Phosphatidylglycerol (dihexadec-9-enoyl, n-C16:1) + phosphate  (cytosol)
   Genes: WP_010710809.1

55. Lysophospholipase L1 (2-acylglycerophosphotidate, n-C16:1), EC 3.1.1.5
   1-hexadec-9-enoyl-sn-glycerol 3-phosphate + H2O → Glycerol 3-phosphate + H+ + Hexadecenoate (n-C16:1)  (cytosol)
   Genes: HMPREF1329_RS06975

56. glycerol-3-phosphate acyltransferase (C18:0), EC 2.3.1.15
   Glycerol 3-phosphate + Octadecanoyl-ACP (n-C18:0ACP) → 1-octadecanoyl-sn-glycerol 3-phosphate + acyl carrier protein  (cytosol)
   Genes: WP_002382346.1 or (HMPREF1329_RS14735 and HMPREF1329_RS12510)

57. stearoyl-1-acylglycerol-3-phosphate O-acyltransferase, EC 2.3.1.51
   1-octadecanoyl-sn-glycerol 3-phosphate + Stearoyl-CoA (n-C18:0CoA) → CoA + 1,2-dioctadecanoyl-sn-glycerol 3-phosphate  (cytosol)
   Genes: HMPREF1329_RS05050 or WP_002367188.1

58. CDP-diacylglycerol synthetase (n-C18:0), EC 2.7.7.41
   CTP + H+ + 1,2-dioctadecanoyl-sn-glycerol 3-phosphate → CDP-1,2-dioctadecanoylglycerol + Diphosphate  (cytosol)
   Genes: WP_002359680.1 or HMPREF1329_RS10810

59. Phosphatidylglycerol synthase (n-C18:0), EC 2.7.8.5
   CDP-1,2-dioctadecanoylglycerol + Glycerol 3-phosphate → CMP + H+ + Phosphatidylglycerophosphate (dioctadecanoyl, n-C18:0)  (cytosol)
   Genes: WP_002365382.1 or HMPREF1329_RS12330

60. phosphatidylglycerol phosphate phosphatase (n-C18:0), EC 3.1.3.27
   H2O + Phosphatidylglycerophosphate (dioctadecanoyl, n-C18:0) → Phosphatidylglycerol (dioctadecanoyl, n-C18:0) + phosphate  (cytosol)
   Genes: WP_010710809.1

61. Phosphatidylserine syntase (n-C18:0), EC 2.7.8.8
   CDP-1,2-dioctadecanoylglycerol + L-serine → CMP + H+ + phosphatidylserine (dioctadecanoyl, n-C18:0)  (cytosol)

62. Phosphatidylserine decarboxylase (n-C18:0), EC 4.1.1.65
   H+ + phosphatidylserine (dioctadecanoyl, n-C18:0) → CO2 + phosphatidylethanolamine (dioctadecanoyl, n-C18:0)  (cytosol)

63. Phosphatidate phosphatase (n-C18:0), EC 3.1.3.4
   H2O + 1,2-dioctadecanoyl-sn-glycerol 3-phosphate → 1,2-Diacyl-sn-glycerol (dioctadecanoyl, n-C18:0) + phosphate  (cytosol)

64. diacylglycerol kinase (n-C18:0), EC 2.7.1.107
   1,2-Diacyl-sn-glycerol (dioctadecanoyl, n-C18:0) + ATP → ADP + H+ + 1,2-dioctadecanoyl-sn-glycerol 3-phosphate  (cytosol)
   Genes: HMPREF1329_RS10405 or WP_002383476.1 or WP_002383001.1 or WP_002356498.1

65. 1-octadecanoyl-sn-glycerol 3-phosphate O-acyltransferase (n-C18:0), EC 2.3.1.51
   1-octadecanoyl-sn-glycerol 3-phosphate + Octadecanoyl-ACP (n-C18:0ACP) → acyl carrier protein + 1,2-dioctadecanoyl-sn-glycerol 3-phosphate  (cytosol)
   Genes: HMPREF1329_RS05050 or WP_002367188.1

66. Lysophospholipase L1 (2-acylglycerophosphotidate, n-C18:0), EC 3.1.1.5
   1-octadecanoyl-sn-glycerol 3-phosphate + H2O → Glycerol 3-phosphate + H+ + octadecanoate (n-C18:0)  (cytosol)
   Genes: HMPREF1329_RS06975

67. glycerol-3-phosphate acyltransferase (C18:1), EC 2.3.1.15
   Glycerol 3-phosphate + cis-octadec-11-enoyl-[acyl-carrier protein] (n-C18:1) → 1-octadec-11-enoyl-sn-glycerol 3-phosphate + acyl carrier protein  (cytosol)
   Genes: WP_002382346.1 or (HMPREF1329_RS12510 and HMPREF1329_RS14735)

68. 1-octadec-7-enoyl-sn-glycerol 3-phosphate O-acyltransferase (n-C18:1), EC 2.3.1.51
   1-octadec-11-enoyl-sn-glycerol 3-phosphate + cis-octadec-11-enoyl-[acyl-carrier protein] (n-C18:1) → acyl carrier protein + 1,2-dioctadec-11-enoyl-sn-glycerol 3-phosphate  (cytosol)
   Genes: WP_002367188.1 or HMPREF1329_RS05050

69. CDP-diacylglycerol synthetase (n-C18:1), EC 2.7.7.41
   CTP + H+ + 1,2-dioctadec-11-enoyl-sn-glycerol 3-phosphate → CDP-1,2-dioctadec-11-enoylglycerol + Diphosphate  (cytosol)
   Genes: WP_002359680.1 or HMPREF1329_RS10810

70. Phosphatidylglycerol synthase (n-C18:1), EC 2.7.8.5
   CDP-1,2-dioctadec-11-enoylglycerol + Glycerol 3-phosphate → CMP + H+ + Phosphatidylglycerophosphate (dioctadec-11-enoyl, n-C18:1)  (cytosol)
   Genes: HMPREF1329_RS12330 or WP_002365382.1

71. phosphatidylglycerol phosphate phosphatase (n-C18:1), EC 3.1.3.27
   H2O + Phosphatidylglycerophosphate (dioctadec-11-enoyl, n-C18:1) → Phosphatidylglycerol (dioctadec-11-enoyl, n-C18:1) + phosphate  (cytosol)
   Genes: WP_010710809.1

72. Lysophospholipase L1 (2-acylglycerophosphotidate, n-C18:1), EC 3.1.1.5
   1-octadec-11-enoyl-sn-glycerol 3-phosphate + H2O → Glycerol 3-phosphate + H+ + octadecenoate (n-C18:1)  (cytosol)
   Genes: HMPREF1329_RS06975

73. anteisopentadecanoyl-glycerol-3-phosphate O-acyltransferase, EC 2.3.1.15
   fa4coa,Anteiso-C15:0 CoA Anteisopentadecanoyl-CoA + Glycerol 3-phosphate + H+ → 1-anteisopentadecanoyl-sn-glycerol 3-phosphate (12-methyl-tetradecanoyl, anteiso-C15) + CoA  (cytosol)
   Genes: WP_002382346.1 or (HMPREF1329_RS14735 and HMPREF1329_RS12510)

74. anteisopentadecanoyl-1-acylglycerol-3-phosphate O-acyltransferase, EC 2.3.1.51
   1-anteisopentadecanoyl-sn-glycerol 3-phosphate (12-methyl-tetradecanoyl, anteiso-C15) + fa4coa,Anteiso-C15:0 CoA Anteisopentadecanoyl-CoA → CoA + H+ + 1,2-dianteisopentadecanoyl-sn-glycerol 3-phosphate (12-methyl-tetradecanoyl, anteiso-C15)  (cytosol)
   Genes: WP_002367188.1 or HMPREF1329_RS05050

75. anteisopentadecanoyl-phosphatidate cytidylyltransferase, EC 2.7.7.41
   CTP + H+ + 1,2-dianteisopentadecanoyl-sn-glycerol 3-phosphate (12-methyl-tetradecanoyl, anteiso-C15) → CDP-1,2-dianteisopentadecanoylglycerol (12-methyl-tetradecanoyl, anteiso-C15) + Diphosphate  (cytosol)
   Genes: HMPREF1329_RS10810 or WP_002359680.1

76. anteisopentadecanoyl-CDPdiacylglycerolsn-glycerol-3-phosphate 3-phosphatidyltransferase, EC 2.7.8.5
   CDP-1,2-dianteisopentadecanoylglycerol (12-methyl-tetradecanoyl, anteiso-C15) + Glycerol 3-phosphate → CMP + H+ + Phosphatidylglycerophosphate (12-methyl-tetradecanoyl, anteiso-C15)  (cytosol)
   Genes: HMPREF1329_RS12330 or WP_002365382.1

77. anteisopentadecanoyl-Phosphatidylglycerophosphate phosphohydrolase, EC 3.1.3.27
   H2O + Phosphatidylglycerophosphate (12-methyl-tetradecanoyl, anteiso-C15) → Phosphatidylglycerol (12-methyl-tetradecanoyl, anteiso-C15) + phosphate  (cytosol)
   Genes: WP_010710809.1

78. anteisoheptadecanoyl-glycerol-3-phosphate O-acyltransferase, EC 2.3.1.15
   fa12coa,Anteiso-C17:0 CoA Anteisoheptadecanoyl-CoA + Glycerol 3-phosphate → 1-anteisoheptadecanoyl-sn-glycerol 3-phosphate (14-methyl-hexadecanoyl, anteiso-C17) + CoA  (cytosol)
   Genes: WP_002382346.1 or (HMPREF1329_RS12510 and HMPREF1329_RS14735)

79. anteisoheptadecanoyl-1-acylglycerol-3-phosphate O-acyltransferase, EC 2.3.1.51
   1-anteisoheptadecanoyl-sn-glycerol 3-phosphate (14-methyl-hexadecanoyl, anteiso-C17) + fa12coa,Anteiso-C17:0 CoA Anteisoheptadecanoyl-CoA → CoA + 1,2-dianteisoheptadecanoyl-sn-glycerol 3-phosphate (14-methyl-hexadecanoyl, anteiso-C17)  (cytosol)
   Genes: HMPREF1329_RS05050 or WP_002367188.1

80. anteisoheptadecanoyl-phosphatidate cytidylyltransferase, EC 2.7.7.41
   CTP + H+ + 1,2-dianteisoheptadecanoyl-sn-glycerol 3-phosphate (14-methyl-hexadecanoyl, anteiso-C17) → CDP-1,2-dianteisoheptadecanoylglycerol (14-methyl-hexadecanoyl, anteiso-C17) + Diphosphate  (cytosol)
   Genes: WP_002359680.1 or HMPREF1329_RS10810

81. anteisoheptadecanoyl-CDPdiacylglycerolsn-glycerol-3-phosphate 3-phosphatidyltransferase, EC 2.7.8.5
   CDP-1,2-dianteisoheptadecanoylglycerol (14-methyl-hexadecanoyl, anteiso-C17) + Glycerol 3-phosphate → CMP + H+ + Phosphatidylglycerophosphate (14-methyl-hexadecanoyl, anteiso-C17)  (cytosol)
   Genes: WP_002365382.1 or HMPREF1329_RS12330

82. anteisoheptadecanoyl-Phosphatidylglycerophosphate phosphohydrolase, EC 3.1.3.27
   H2O + Phosphatidylglycerophosphate (14-methyl-hexadecanoyl, anteiso-C17) → Phosphatidylglycerol (14-methyl-hexadecanoyl, anteiso-C17) + phosphate  (cytosol)
   Genes: WP_010710809.1

83. anteisoheptadecanoyl-CDPdiacylglycerol-serine O-phosphatidyltransferase, EC 2.7.8.8
   CDP-1,2-dianteisoheptadecanoylglycerol (14-methyl-hexadecanoyl, anteiso-C17) + L-serine → CMP + H+ + Phosphatidylserine (14-methyl-hexadecanoyl, anteiso-C17)  (cytosol)

84. anteisoheptadecanoyl-phosphatidylserine decarboxylase, EC 4.1.1.65
   H+ + Phosphatidylserine (14-methyl-hexadecanoyl, anteiso-C17) → CO2 + Phosphatidylethanolamine (14-methyl-hexadecanoyl, anteiso-C17)  (cytosol)

85. anteisoheptadecanoyl-phosphatidic acid phosphatase, EC 3.1.3.4
   H2O + 1,2-dianteisoheptadecanoyl-sn-glycerol 3-phosphate (14-methyl-hexadecanoyl, anteiso-C17) → 1,2-Dianteisoheptadecanoyl-sn-glycerol + phosphate  (cytosol)

86. anteisoheptadecanoyl-UDP-glucosyltransferase (monoglucosyl)
   1,2-Dianteisoheptadecanoyl-sn-glycerol + UDPglucose ⇌ H+ + Monoglucosyl-1,2 dianteisoheptadecanoylglycerol + UDP  (cytosol)

87. anteisoheptadecanoyl-UDP-glucosyltransferase (diglucosyl)
   Monoglucosyl-1,2 dianteisoheptadecanoylglycerol + UDPglucose ⇌ Diglucosyl-1,2 dianteisoheptadecanoylglycerol + H+ + UDP  (cytosol)

88. anteisoheptadecanoyl-Diacylglycerol kinase, EC 2.7.1.107
   1,2-Dianteisoheptadecanoyl-sn-glycerol + ATP → ADP + H+ + 1,2-dianteisoheptadecanoyl-sn-glycerol 3-phosphate (14-methyl-hexadecanoyl, anteiso-C17)  (cytosol)
   Genes: WP_002383001.1 or WP_002356498.1 or HMPREF1329_RS10405 or WP_002383476.1

Subsystem: Glycerophospholipid metabolism